One subsystem of bin1 (pavan-kumar-s/community_modelling), a genome-scale metabolic model of an organism or community that the file does not name: 9 reactions and 16 genes.

reaction | equation | compartment | EC | gene rule | PMID
L-Arginine amidinohydrolase | H2O + L-Arginine → Ornithine + Urea | cytosol | 3.5.3.1 | - | -
L-Ornithine:2-oxo-acid aminotransferase | 2-Oxoglutarate + Ornithine ⇌ L-Glutamate + L-Glutamate5-semialdehyde | cytosol | 2.6.1.13 | NODE_18_41325_42575 or NODE_2_612747_614069 | -
L-Glutamate 5-semialdehyde:NAD+ oxidoreductase | H2O + NAD + L-Glutamate5-semialdehyde → 2 H+ + NADH + L-Glutamate | cytosol | 1.2.1.88, 1.5.1.12 | NODE_1_898772_900193 or NODE_1_812523_814019 or NODE_1_1200384_1198981 or NODE_11_68682_67147 or NODE_18_10019_13951 or NODE_18_48277_49728 or NODE_18_38505_39989 or NODE_2_403450_401999 or NODE_2_480556_482028 or NODE_2_64478_62970 or NODE_3_359885_358416 or NODE_3_53840_52395 or NODE_3_333738_335219 or NODE_5_69304_67850 | -
L-ornithine:2-oxoglutarate aminotransferase | 2-Oxoglutarate + Ornithine → H2O + H+ + L-Glutamate + 3,4-Dihydro-2H-Pyrrole-2-carboxylate | cytosol | 2.6.1.13 | NODE_18_41325_42575 or NODE_2_612747_614069 | -
(S)-1-pyrroline-5-carboxylate:NAD+ oxidoreductase | 2 H2O + NAD + 1-Pyrroline-5-carboxylate → H+ + NADH + L-Glutamate | cytosol | 1.2.1.88, 1.5.1.12 | NODE_1_898772_900193 or NODE_1_812523_814019 or NODE_1_1200384_1198981 or NODE_11_68682_67147 or NODE_18_10019_13951 or NODE_18_48277_49728 or NODE_18_38505_39989 or NODE_2_403450_401999 or NODE_2_480556_482028 or NODE_2_64478_62970 or NODE_3_359885_358416 or NODE_3_53840_52395 or NODE_3_333738_335219 or NODE_5_69304_67850 | -
(S)-1-pyrroline-5-carboxylate:NADP+ oxidoreductase | 2 H2O + NADP + 1-Pyrroline-5-carboxylate → H+ + L-Glutamate + NADPH | cytosol | 1.2.1.88, 1.5.1.12 | NODE_1_898772_900193 or NODE_1_812523_814019 or NODE_1_1200384_1198981 or NODE_11_68682_67147 or NODE_18_10019_13951 or NODE_18_48277_49728 or NODE_18_38505_39989 or NODE_2_403450_401999 or NODE_2_480556_482028 or NODE_2_64478_62970 or NODE_3_359885_358416 or NODE_3_53840_52395 or NODE_3_333738_335219 or NODE_5_69304_67850 | -
L-1-Pyrroline-3-hydroxy-5-carboxylate:NAD+ oxidoreductase | 2 H2O + NAD + 3-Hydroxy-L-1-pyrroline-5-carboxylate ⇌ H+ + NADH + 4-Hydroxy-L-glutamate | cytosol | 1.2.1.88, 1.5.1.12 | NODE_1_898772_900193 or NODE_1_812523_814019 or NODE_1_1200384_1198981 or NODE_11_68682_67147 or NODE_18_10019_13951 or NODE_18_48277_49728 or NODE_18_38505_39989 or NODE_2_403450_401999 or NODE_2_480556_482028 or NODE_2_64478_62970 or NODE_3_359885_358416 or NODE_3_53840_52395 or NODE_3_333738_335219 or NODE_5_69304_67850 | -
L-1-Pyrroline-3-hydroxy-5-carboxylate:NADP+ oxidoreductase | 2 H2O + NADP + 3-Hydroxy-L-1-pyrroline-5-carboxylate ⇌ H+ + NADPH + 4-Hydroxy-L-glutamate | cytosol | 1.2.1.88, 1.5.1.12 | NODE_1_898772_900193 or NODE_1_812523_814019 or NODE_1_1200384_1198981 or NODE_11_68682_67147 or NODE_18_10019_13951 or NODE_18_48277_49728 or NODE_18_38505_39989 or NODE_2_403450_401999 or NODE_2_480556_482028 or NODE_2_64478_62970 or NODE_3_359885_358416 or NODE_3_53840_52395 or NODE_3_333738_335219 or NODE_5_69304_67850 | -
L-erythro-4-Hydroxyglutamate:NAD+ oxidoreductase | 2 H+ + NADH + 4-Hydroxy-L-glutamate ⇌ H2O + NAD + L-4-Hydroxyglutamatesemialdehyde | cytosol | 1.5.5.2 | NODE_1_898772_900193 or NODE_1_812523_814019 or NODE_1_1200384_1198981 or NODE_11_68682_67147 or NODE_18_10019_13951 or NODE_18_48277_49728 or NODE_18_38505_39989 or NODE_2_403450_401999 or NODE_2_480556_482028 or NODE_2_64478_62970 or NODE_3_359885_358416 or NODE_3_53840_52395 or NODE_3_333738_335219 or NODE_5_69304_67850 | -

Genes: NODE_1_898772_900193, NODE_1_812523_814019, NODE_1_1200384_1198981, NODE_11_68682_67147, NODE_18_10019_13951, NODE_18_48277_49728, NODE_18_38505_39989, NODE_2_403450_401999, NODE_2_480556_482028, NODE_2_64478_62970, NODE_3_359885_358416, NODE_3_53840_52395, NODE_3_333738_335219, NODE_5_69304_67850, NODE_18_41325_42575, NODE_2_612747_614069

Subsystem: L-arginine degradation I (arginase pathway)